Glycine, serine and threonine metabolism in an organism or community that the file does not name
Subsystem of Lachnospiraceae_species_MODEL (pavan-kumar-s/community_modelling), a genome-scale metabolic model of an organism or community that the file does not name. It holds 16 reactions and 26 genes.
The model file names no subsystems; reactions are grouped by the subsystem or pathway that their identifiers have in BiGG, VMH, KEGG or MetaCyc, so a group may be only a fragment of its pathway.

1. ATP:L-aspartate 4-phosphotransferase, EC 2.7.2.4
   ATP + L-Aspartate <=> ADP + 4-Phospho-L-aspartate  (cytosol)
   Genes: Lachnospiraceae_species.CDS.2269

2. L-Aspartate-4-semialdehyde:NADP+ oxidoreductase (phosphorylating), EC 1.2.1.11
   NADPH + H+ + 4-Phospho-L-aspartate => NADP + Phosphate + L-Aspartate4-semialdehyde  (cytosol)
   Genes: Lachnospiraceae_species.CDS.68

3. L-Homoserine:NAD+ oxidoreductase, EC 1.1.1.3
   NAD + L-Homoserine <=> NADH + H+ + L-Aspartate4-semialdehyde  (cytosol)
   Genes: Lachnospiraceae_species.CDS.2271 and Lachnospiraceae_species.CDS.1820

4. L-Homoserine:NADP+ oxidoreductase, EC 1.1.1.3
   NADP + L-Homoserine <=> NADPH + H+ + L-Aspartate4-semialdehyde  (cytosol)
   Genes: Lachnospiraceae_species.CDS.2271 and Lachnospiraceae_species.CDS.1820

5. ATP:(R)-glycerate 3-phosphotransferase, EC 2.7.1.31
   ATP + Glycerate => ADP + H+ + 3-Phosphoglycerate  (cytosol)
   Genes: Lachnospiraceae_species.CDS.2511

6. 3-Phospho-D-glycerate:NAD+ 2-oxidoreductase, EC 1.1.1.95
   NAD + 3-Phosphoglycerate <=> NADH + H+ + 3-Phosphonooxypyruvate  (cytosol)
   Genes: Lachnospiraceae_species.CDS.61 and Lachnospiraceae_species.CDS.414 and Lachnospiraceae_species.CDS.1313 and Lachnospiraceae_species.CDS.2442 and Lachnospiraceae_species.CDS.1143 and Lachnospiraceae_species.CDS.2183 and Lachnospiraceae_species.CDS.656

7. 3-Phosphoserine:2-oxoglutarate aminotransferase, EC 2.6.1.52
   2-Oxoglutarate + phosphoserine <=> L-Glutamate + 3-Phosphonooxypyruvate  (cytosol)
   Genes: Lachnospiraceae_species.CDS.2182

8. ATP:L-homoserine O-phosphotransferase, EC 2.7.1.39
   ATP + L-Homoserine => ADP + H+ + O-Phospho-L-homoserine  (cytosol)
   Genes: Lachnospiraceae_species.CDS.2270

9. O-phospho-L-homoserine phosphate-lyase (adding water;L-threonine-forming), EC 4.2.3.1, 4.2.99.2
   H2O + O-Phospho-L-homoserine => Phosphate + L-Threonine  (cytosol)
   Genes: Lachnospiraceae_species.CDS.1885

10. L-threonine ammonia-lyase (2-oxobutanoate-forming), EC 4.3.1.19
   L-Threonine => NH3 + 2-Oxobutyrate  (cytosol)
   Genes: Lachnospiraceae_species.CDS.1691

11. L-threonine acetaldehyde-lyase (glycine-forming), EC 4.1.2.5
   L-Threonine <=> Glycine + Acetaldehyde  (cytosol)
   Genes: Lachnospiraceae_species.CDS.1002

12. 5,10-Methylenetetrahydrofolate:glycine hydroxymethyltransferase, EC 2.1.2.1
   H2O + Glycine + 5-10-Methylenetetrahydrofolate <=> L-Serine + Tetrahydrofolate  (cytosol)
   Genes: Lachnospiraceae_species.CDS.389

13. L-serine ammonia-lyase, EC 4.3.1.17, 4.3.1.19
   L-Serine => NH3 + Pyruvate  (cytosol)
   Genes: Lachnospiraceae_species.CDS.1691 or (Lachnospiraceae_species.CDS.1007 and Lachnospiraceae_species.CDS.1006)

14. L-serine hydro-lyase [adding 1-C-(indol-3-yl)glycerol 3-phosphate; L-tryptophan and glyceraldehyde-3-phosphate-forming], EC 4.2.1.20
   L-Serine + Indoleglycerol phosphate => H2O + L-Tryptophan + Glyceraldehyde3-phosphate  (cytosol)
   Genes: Lachnospiraceae_species.CDS.903 and Lachnospiraceae_species.CDS.902

15. L-Allothreonine acetaldehyde-lyase, EC 4.1.2.48, 4.1.2.5, 4.1.2.49
   L-Allothreonine <=> Glycine + Acetaldehyde  (cytosol)
   Genes: Lachnospiraceae_species.CDS.1002

16. choline dehydrogenase, EC 1.1.1.1
   NAD + Choline <=> NADH + H+ + Betaine aldehyde  (cytosol)
   Genes: Lachnospiraceae_species.CDS.2354 and Lachnospiraceae_species.CDS.514 and Lachnospiraceae_species.CDS.1151 and Lachnospiraceae_species.CDS.168

Genes: Lachnospiraceae_species.CDS.1691, Lachnospiraceae_species.CDS.1007, Lachnospiraceae_species.CDS.1006, Lachnospiraceae_species.CDS.2269, Lachnospiraceae_species.CDS.2511, Lachnospiraceae_species.CDS.389, Lachnospiraceae_species.CDS.2271, Lachnospiraceae_species.CDS.1820, Lachnospiraceae_species.CDS.68, Lachnospiraceae_species.CDS.2270, Lachnospiraceae_species.CDS.1885, Lachnospiraceae_species.CDS.61, Lachnospiraceae_species.CDS.414, Lachnospiraceae_species.CDS.1313, Lachnospiraceae_species.CDS.2442, Lachnospiraceae_species.CDS.1143, Lachnospiraceae_species.CDS.2183, Lachnospiraceae_species.CDS.656, Lachnospiraceae_species.CDS.1002, Lachnospiraceae_species.CDS.2354, Lachnospiraceae_species.CDS.514, Lachnospiraceae_species.CDS.1151, Lachnospiraceae_species.CDS.168, Lachnospiraceae_species.CDS.903, Lachnospiraceae_species.CDS.902, Lachnospiraceae_species.CDS.2182